One subsystem of Path2Models BMID000000142181, a genome-scale metabolic model of Ilumatobacter coccineum YM16-304: 45 reactions and 21 genes.
The model assigns no subsystems; reactions are grouped by the KEGG pathway of their KEGG reaction, so a group may be only a fragment of its pathway. Arrows are two-way because the pipeline did not curate directions.

1. Hexadecanoyl-[acyl-carrier protein]:malonyl-CoA C-acyltransferase(decarboxylating, oxoacyl- and enoyl-reducing), EC 1.3.1.9, 2.3.1.86
   H(+) + NADH(2-) + trans-Hexadec-2-enoyl-[acp] <-> NAD(+) + palmitoyl-[acyl-carrier protein]  (intracellular)
   Genes: YM304_21870 or YM304_19680

2. R07762, EC 2.3.1.179, 2.3.1.199, 2.3.1.41
   CO(2) + 3-Oxostearoyl-[acp] + holo-[acyl-carrier protein] <-> carboxyacetyl-[acyl-carrier protein] + palmitoyl-[acyl-carrier protein]  (intracellular)
   Genes: YM304_21300

3. R08161, EC 1.14.19.2
   2 H2O + an oxidized electron acceptor + Hexadecenoyl-[acyl-carrier protein] <-> AH2 + dioxygen + palmitoyl-[acyl-carrier protein]  (intracellular)
   Genes: YM304_36700

4. Acyl-[acyl-carrier-protein],hydrogen-donor:oxygen oxidoreductase, EC 1.14.19.2
   Oleoyl-[acyl-carrier protein] + 2 H2O + an oxidized electron acceptor <-> Octadecanoyl-[acyl-carrier protein] + AH2 + dioxygen  (intracellular)
   Genes: YM304_36700

5. R07765, EC 1.3.1.93
   H(+) + NADH(2-) + (2E)-Octadecenoyl-[acp] <-> Octadecanoyl-[acyl-carrier protein] + NAD(+)  (intracellular)
   Genes: YM304_19680 or YM304_21870

6. Tetradecanoyl-[acyl-carrier protein]:malonyl-CoA C-acyltransferase(decarboxylating, oxoacyl- and enoyl-reducing), EC 1.3.1.9, 2.3.1.86
   H(+) + NADH(2-) + trans-Tetradec-2-enoyl-[acp] <-> myristoyl-[acyl-carrier protein] + NAD(+)  (intracellular)
   Genes: YM304_21870 or YM304_19680

7. Tetradecanoyl-[acyl-carrier protein]:malonyl-[acyl-carrier-protein] C-acyltransferase (decarboxylating), EC 2.3.1.179, 2.3.1.180, 2.3.1.41, 2.3.1.85, 2.3.1.86
   CO(2) + 3-oxopalmitoyl-[acyl-carrier protein] + holo-[acyl-carrier protein] <-> carboxyacetyl-[acyl-carrier protein] + myristoyl-[acyl-carrier protein]  (intracellular)
   Genes: YM304_21300

8. Acyl-[acyl-carrier-protein]:malonyl-[acyl-carrier-protein] C-acyltransferase (decarboxylating), EC 2.3.1.179, 2.3.1.180, 2.3.1.41, 2.3.1.85, 2.3.1.86
   acetyl-[acyl-carrier protein] + carboxyacetyl-[acyl-carrier protein] <-> acetoacetyl-[acyl-carrier protein] + CO(2) + holo-[acyl-carrier protein]  (intracellular)
   Genes: YM304_21330 or YM304_23870 or YM304_21300

9. acetyl-CoA:[acyl-carrier-protein] S-acetyltransferase, EC 2.3.1.179, 2.3.1.180, 2.3.1.38, 2.3.1.41, 2.3.1.85, 2.3.1.86
   CoA + acetyl-[acyl-carrier protein] <-> acetyl-CoA(4-) + holo-[acyl-carrier protein]  (intracellular)
   Genes: YM304_21330 or YM304_23870

10. dodecanoyl-[acyl-carrier-protein]:malonyl-[acyl-carrier-protein] C-acyltransferase (decarboxylating), EC 2.3.1.179, 2.3.1.180, 2.3.1.41, 2.3.1.85, 2.3.1.86
   CO(2) + 3-Oxotetradecanoyl-[acp] + holo-[acyl-carrier protein] <-> carboxyacetyl-[acyl-carrier protein] + a dodecanoyl-[acp]  (intracellular)
   Genes: YM304_21300

11. Dodecanoyl-[acyl-carrier protein]:malonyl-CoA C-acyltransferase(decarboxylating, oxoacyl- and enoyl-reducing), EC 1.3.1.9, 2.3.1.86
   H(+) + NADH(2-) + trans-Dodec-2-enoyl-[acp] <-> a dodecanoyl-[acp] + NAD(+)  (intracellular)
   Genes: YM304_21870 or YM304_19680

12. Dodecanoyl-[acyl-carrier protein]: malonyl-CoA C-acyltransferase(decarboxylating, oxoacyl- and enoyl-reducing and thioester-hydrolysing), EC 1.3.1.10, 2.3.1.85
   H(+) + trans-Dodec-2-enoyl-[acp] + NADPH <-> NADP(+) + a dodecanoyl-[acp]  (intracellular)
   Genes: YM304_19680 or YM304_21870

13. R07763, EC 1.1.1.100
   H(+) + 3-Oxostearoyl-[acp] + NADPH <-> 3-Hydroxyoctadecanoyl-[acp] + NADP(+)  (intracellular)
   Genes: YM304_01780 or YM304_16980 or YM304_17120 or YM304_21320 or YM304_24710 or YM304_33340 or YM304_41850

14. R07764, EC 4.2.1.134
   H2O + (2E)-Octadecenoyl-[acp] <-> 3-Hydroxyoctadecanoyl-[acp]  (intracellular)
   Genes: YM304_21280

15. (3R)-3-Hydroxypalmitoyl-[acyl-carrier-protein]:NADP+ oxidoreductase, EC 1.1.1.100, 2.3.1.85, 2.3.1.86
   H(+) + 3-oxopalmitoyl-[acyl-carrier protein] + NADPH <-> (3R)-3-Hydroxypalmitoyl-[acyl-carrier protein] + NADP(+)  (intracellular)
   Genes: YM304_01780 or YM304_16980 or YM304_17120 or YM304_21320 or YM304_24710 or YM304_33340 or YM304_41850

16. (3R)-3-Hydroxypalmitoyl-[acyl-carrier-protein] hydro-lyase, EC 2.3.1.85, 2.3.1.86, 4.2.1.59, 4.2.1.61
   H2O + trans-Hexadec-2-enoyl-[acp] <-> (3R)-3-Hydroxypalmitoyl-[acyl-carrier protein]  (intracellular)
   Genes: YM304_21280

17. (3R)-3-Hydroxytetradecanoyl-[acyl-carrier-protein]:NADP+ oxidoreductase, EC 1.1.1.100, 2.3.1.85, 2.3.1.86
   H(+) + 3-Oxotetradecanoyl-[acp] + NADPH <-> (3R)-3-Hydroxytetradecanoyl-[acyl-carrier protein] + NADP(+)  (intracellular)
   Genes: YM304_01780 or YM304_16980 or YM304_17120 or YM304_21320 or YM304_24710 or YM304_33340 or YM304_41850

18. (3R)-3-Hydroxypalmitoyl-[acyl-carrier-protein] hydro-lyase, EC 2.3.1.85, 2.3.1.86, 4.2.1.59, 4.2.1.61
   H2O + trans-Tetradec-2-enoyl-[acp] <-> (3R)-3-Hydroxytetradecanoyl-[acyl-carrier protein]  (intracellular)
   Genes: YM304_21280

19. (3R)-3-Hydroxydodecanoyl-[acyl-carrier-protein]:NADP+ oxidoreductase, EC 1.1.1.100, 2.3.1.85, 2.3.1.86
   H(+) + 3-Oxododecanoyl-[acp] + NADPH <-> (R)-3-Hydroxydodecanoyl-[acp] + NADP(+)  (intracellular)
   Genes: YM304_01780 or YM304_16980 or YM304_17120 or YM304_21320 or YM304_24710 or YM304_33340 or YM304_41850

20. (3R)-3-Hydroxybutanoyl-[acyl-carrier-protein] hydro-lyase, EC 2.3.1.85, 2.3.1.86, 4.2.1.58, 4.2.1.59, 4.2.1.60, 4.2.1.61
   H2O + trans-Dodec-2-enoyl-[acp] <-> (R)-3-Hydroxydodecanoyl-[acp]  (intracellular)
   Genes: YM304_21280

21. (3R)-3-Hydroxydecanoyl-[acyl-carrier-protein]:NADP+ oxidoreductase, EC 1.1.1.100, 2.3.1.85, 2.3.1.86
   H(+) + 3-Oxodecanoyl-[acp] + NADPH <-> (3R)-3-Hydroxydecanoyl-[acyl-carrier protein] + NADP(+)  (intracellular)
   Genes: YM304_01780 or YM304_16980 or YM304_17120 or YM304_21320 or YM304_24710 or YM304_33340 or YM304_41850

22. (3R)-3-Hydroxybutanoyl-[acyl-carrier-protein] hydro-lyase, EC 2.3.1.85, 2.3.1.86, 4.2.1.58, 4.2.1.59, 4.2.1.60, 4.2.1.61
   H2O + trans-Dec-2-enoyl-[acp] <-> (3R)-3-Hydroxydecanoyl-[acyl-carrier protein]  (intracellular)
   Genes: YM304_21280

23. (3R)-3-Hydroxyoctanoyl-[acyl-carrier-protein]:NADP+ oxidoreductase, EC 1.1.1.100, 2.3.1.85, 2.3.1.86
   H(+) + 3-Oxooctanoyl-[acp] + NADPH <-> (3R)-3-Hydroxyoctanoyl-[acyl-carrier protein] + NADP(+)  (intracellular)
   Genes: YM304_01780 or YM304_16980 or YM304_17120 or YM304_21320 or YM304_24710 or YM304_33340 or YM304_41850

24. (3R)-3-Hydroxybutanoyl-[acyl-carrier-protein] hydro-lyase, EC 2.3.1.85, 2.3.1.86, 4.2.1.58, 4.2.1.59, 4.2.1.61
   H2O + trans-Oct-2-enoyl-[acp] <-> (3R)-3-Hydroxyoctanoyl-[acyl-carrier protein]  (intracellular)
   Genes: YM304_21280

25. (3R)-3-Hydroxyhexanoyl-[acyl-carrier-protein]:NADP+ oxidoreductase, EC 1.1.1.100, 2.3.1.85, 2.3.1.86
   H(+) + 3-Oxohexanoyl-[acp] + NADPH <-> (R)-3-Hydroxyhexanoyl-[acp] + NADP(+)  (intracellular)
   Genes: YM304_01780 or YM304_16980 or YM304_17120 or YM304_21320 or YM304_24710 or YM304_33340 or YM304_41850

26. (3R)-3-Hydroxybutanoyl-[acyl-carrier-protein] hydro-lyase, EC 2.3.1.85, 2.3.1.86, 4.2.1.58, 4.2.1.59
   H2O + trans-Hex-2-enoyl-[acp] <-> (R)-3-Hydroxyhexanoyl-[acp]  (intracellular)
   Genes: YM304_21280

27. (3R)-3-Hydroxybutanoyl-[acyl-carrier protein]:NADP+ oxidoreductase, EC 1.1.1.100, 2.3.1.85, 2.3.1.86
   H(+) + acetoacetyl-[acyl-carrier protein] + NADPH <-> NADP(+) + (3R)-3-Hydroxybutanoyl-[acyl-carrier protein]  (intracellular)
   Genes: YM304_01780 or YM304_16980 or YM304_17120 or YM304_21320 or YM304_24710 or YM304_33340 or YM304_41850

28. (3R)-3-Hydroxybutanoyl-[acyl-carrier-protein] hydro-lyase, EC 4.2.1.58, 4.2.1.59
   H2O + But-2-enoyl-[acyl-carrier protein] <-> (3R)-3-Hydroxybutanoyl-[acyl-carrier protein]  (intracellular)
   Genes: YM304_21280

29. Hexadecanoyl-[acyl-carrier protein:malonyl-CoA C-acyltransferase(decarboxylating, oxoacyl- and enoyl-reducing and thioester-hydrolysing), EC 1.3.1.10, 2.3.1.85
   H(+) + trans-Hexadec-2-enoyl-[acp] + NADPH <-> NADP(+) + palmitoyl-[acyl-carrier protein]  (intracellular)
   Genes: YM304_19680 or YM304_21870

30. Tetradecanoyl-[acyl-carrier protein]:malonyl-CoA C-acyltransferase(decarboxylating, oxoacyl- and enoyl-reducing and thioester-hydrolysing), EC 1.3.1.10, 2.3.1.85
   H(+) + trans-Tetradec-2-enoyl-[acp] + NADPH <-> NADP(+) + myristoyl-[acyl-carrier protein]  (intracellular)
   Genes: YM304_19680 or YM304_21870

31. Decanoyl-[acyl-carrier protein]:malonyl-CoA C-acyltransferase(decarboxylating, oxoacyl- and enoyl-reducing and thioester-hydrolysing), EC 1.3.1.10, 2.3.1.85
   H(+) + trans-Dec-2-enoyl-[acp] + NADPH <-> decanoyl-[acyl-carrier protein] + NADP(+)  (intracellular)
   Genes: YM304_19680 or YM304_21870

32. Decanoyl-[acyl-carrier protein]:malonyl-CoA C-acyltransferase(decarboxylating, oxoacyl- and enoyl-reducing), EC 1.3.1.9, 2.3.1.86
   H(+) + NADH(2-) + trans-Dec-2-enoyl-[acp] <-> decanoyl-[acyl-carrier protein] + NAD(+)  (intracellular)
   Genes: YM304_21870 or YM304_19680

33. Decanoyl-[acyl-carrier protein]:malonyl-[acyl-carrier-protein] C-acyltransferase (decarboxylating), EC 2.3.1.179, 2.3.1.180, 2.3.1.41, 2.3.1.85, 2.3.1.86
   CO(2) + 3-Oxododecanoyl-[acp] + holo-[acyl-carrier protein] <-> decanoyl-[acyl-carrier protein] + carboxyacetyl-[acyl-carrier protein]  (intracellular)
   Genes: YM304_21300

34. Octanoyl-[acyl-carrier protein]:malonyl-[acyl-carrier-protein] C-acyltransferase (decarboxylating), EC 2.3.1.179, 2.3.1.180, 2.3.1.41, 2.3.1.85, 2.3.1.86
   CO(2) + 3-Oxodecanoyl-[acp] + holo-[acyl-carrier protein] <-> carboxyacetyl-[acyl-carrier protein] + octanoyl-[acyl-carrier protein]  (intracellular)
   Genes: YM304_21300

35. hexanoyl-[acyl-carrier protein]:malonyl-[acyl-carrier-protein] C-acyltransferase (decarboxylating), EC 2.3.1.179, 2.3.1.180, 2.3.1.41, 2.3.1.85, 2.3.1.86
   CO(2) + 3-Oxooctanoyl-[acp] + holo-[acyl-carrier protein] <-> carboxyacetyl-[acyl-carrier protein] + Hexanoyl-[acp]  (intracellular)
   Genes: YM304_21300

36. Hexanoyl-[acyl-carrier protein]:malonyl-CoA C-acyltransferase(decarboxylating, oxoacyl- and enoyl-reducing), EC 1.3.1.9, 2.3.1.86
   H(+) + NADH(2-) + trans-Hex-2-enoyl-[acp] <-> Hexanoyl-[acp] + NAD(+)  (intracellular)
   Genes: YM304_21870 or YM304_19680

37. Hexanoyl-[acyl-carrier protein]:oxoacyl- and enoyl-reducing and thioester-hydrolysing), EC 1.3.1.10, 2.3.1.85
   H(+) + trans-Hex-2-enoyl-[acp] + NADPH <-> Hexanoyl-[acp] + NADP(+)  (intracellular)
   Genes: YM304_19680 or YM304_21870

38. Octanoyl-[acyl-carrier protein]:malonyl-CoA C-acyltransferase(decarboxylating, oxoacyl- and enoyl-reducing and thioester-hydrolysing), EC 1.3.1.10, 2.3.1.85
   H(+) + trans-Oct-2-enoyl-[acp] + NADPH <-> NADP(+) + octanoyl-[acyl-carrier protein]  (intracellular)
   Genes: YM304_19680 or YM304_21870

39. Butyryl-[acyl-carrier protein]:malonyl-CoA C-acyltransferase(decarboxylating, oxoacyl- and enoyl-reducing and thioester-hydrolysing), EC 1.3.1.10
   H(+) + But-2-enoyl-[acyl-carrier protein] + NADPH <-> Butyryl-[acp] + NADP(+)  (intracellular)
   Genes: YM304_19680 or YM304_21870

40. Butyryl-[acyl-carrier protein]:malonyl-CoA C-acyltransferase(decarboxylating, oxoacyl- and enoyl-reducing), EC 1.3.1.9, 2.3.1.86
   H(+) + NADH(2-) + But-2-enoyl-[acyl-carrier protein] <-> Butyryl-[acp] + NAD(+)  (intracellular)
   Genes: YM304_21870 or YM304_19680

41. butyryl-[acyl-carrier protein]:malonyl-[acyl-carrier-protein] C-acyltransferase (decarboxylating), EC 2.3.1.179, 2.3.1.180, 2.3.1.41, 2.3.1.85, 2.3.1.86
   CO(2) + 3-Oxohexanoyl-[acp] + holo-[acyl-carrier protein] <-> carboxyacetyl-[acyl-carrier protein] + Butyryl-[acp]  (intracellular)
   Genes: YM304_21300

42. Malonyl-CoA:[acyl-carrier-protein] S-malonyltransferase, EC 2.3.1.0, 2.3.1.39, 2.3.1.85, 2.3.1.86
   CoA + carboxyacetyl-[acyl-carrier protein] <-> malonyl-CoA(5-) + holo-[acyl-carrier protein]  (intracellular)
   Genes: YM304_21340

43. Acetyl-CoA:carbon-dioxide ligase (ADP-forming), EC 6.4.1.2
   H(+) + malonyl-CoA(5-) + ADP + phosphate <-> acetyl-CoA(4-) + ATP + bicarbonate  (intracellular)
   Genes: YM304_28760

44. Octanoyl-[acyl-carrier protein]:malonyl-CoA C-acyltransferase(decarboxylating, oxoacyl- and enoyl-reducing), EC 1.3.1.9, 2.3.1.86
   H(+) + NADH(2-) + trans-Oct-2-enoyl-[acp] <-> NAD(+) + octanoyl-[acyl-carrier protein]  (intracellular)
   Genes: YM304_21870 or YM304_19680

45. Palmitate:CoA ligase (AMP-forming), EC 6.2.1.12, 6.2.1.3
   diphosphate(3-) + AMP + palmitoyl-CoA <-> palmitate + CoA + ATP  (intracellular)
   Genes: YM304_05220 or YM304_06170 or YM304_15830 or YM304_17090 or YM304_31060

Genes: YM304_21870, YM304_19680, YM304_36700, YM304_21280, YM304_21300, YM304_01780, YM304_16980, YM304_17120, YM304_21320, YM304_24710, YM304_33340, YM304_41850, YM304_21330, YM304_23870, YM304_21340, YM304_05220, YM304_06170, YM304_15830, YM304_17090, YM304_31060, YM304_28760

Subsystem: Fatty acid biosynthesis